Vitamin B12 metabolism in Escherichia coli MP021017 11
Subsystem of AGORA2 Escherichia coli MP021017 11, a genome-scale metabolic model of Escherichia coli MP021017 11, version 2.01. It holds 21 reactions and 14 genes.

1. adenosylcobinamide amidohydrolase (ADCOBASr), EC 3.5.1.90
   adenosyl-cobyric acid + 1-Aminopropan-2-ol ⇌ Adenosyl cobinamide + Water  (cytosol)
   Genes: WP_001300506.1
   MetaNetX MNXR81558

2. Adenosyl cobinamide kinase (ADOCBIK), EC 2.7.1.156
   Adenosyl cobinamide + ATP → Adenosyl cobinamide phosphate + ADP + proton  (cytosol)
   Genes: ECMP02101711_RS12540 or (WP_001408196.1 or ECMP02101711_RS21975)
   MetaNetX MNXR81559

3. Adenosyl cobinamide phosphate guanyltransferase (ACBIPGT), EC 2.7.1.156
   Adenosyl cobinamide phosphate + GTP + proton → Adenosine-GDP-cobinamide + Diphosphate  (cytosol)
   Genes: 1116065.3.2265_35.peg
   MetaNetX MNXR356

4. Adenosylcobalamin 5-phosphate synthase (ADOCBLS), EC 3.1.3.73
   Adenosine-GDP-cobinamide + N1-(alpha-D-ribosyl)-5,6-dimethylbenzimidazole → Adenosylcobalamin + GMP + proton  (cytosol)
   Genes: 1116065.3.2264_37.peg
   MetaNetX MNXR81563

5. cob(I)alamin adenosyltransferase (CBLAT), EC 2.5.1.17
   ATP + Cob(I)alamin + proton ⇌ Adenosylcobalamin + triphosphate(5-)  (cytosol)
   MetaNetX MNXR81874

6. Cobinamide adenyltransferase (CBIAT), EC 2.5.1.17
   ATP + Cobinamide + proton ⇌ Adenosyl cobinamide + triphosphate(5-)  (cytosol)
   Genes: ECMP02101711_RS16455
   MetaNetX MNXR81868

7. Adenosyl cobinamide kinase (GTP) (ADOCBIK2), EC 2.7.1.156
   Adenosyl cobinamide + GTP → Adenosyl cobinamide phosphate + GDP + proton  (cytosol)
   Genes: ECMP02101711_RS12540 or (ECMP02101711_RS21975 or WP_001408196.1)
   MetaNetX MNXR85460

8. adenosylcobinamide-phosphate synthase (ADCPS1), EC 6.3.1.10
   adenosyl-cobyric acid + 1-Aminopropan-2-ol + ATP → Adenosyl cobinamide + ADP + proton + hydrogenphosphate  (cytosol)
   Genes: 1116065.3.1223.peg
   MetaNetX MNXR81553

9. adenosylcobinamide-phosphate synthase (ADCPS2), EC 6.3.1.10
   adenosyl-cobyric acid + D-1-Aminopropan-2-ol O-phosphate + ATP → Adenosyl cobinamide phosphate + ADP + proton + hydrogenphosphate  (cytosol)
   Genes: 1116065.3.1223.peg
   MetaNetX MNXR469

10. precorrin-4 C11-methyltransferase (CPC4MT), EC 2.1.1.133
   S-Adenosyl-L-methionine + cobalt-precorrin 4 → S-Adenosyl-L-homocysteine + cobalt-precorrin 5 + proton  (cytosol)
   MetaNetX MNXR68568

11. S adenosyl L methionine precorrin 1 C methyltransferase (P1CM)
   S-Adenosyl-L-methionine + Precorrin 1 ⇌ S-Adenosyl-L-homocysteine + dihydrosirohydrochlorin  (cytosol)
   Genes: ECMP02101711_RS05460
   MetaNetX MNXR6043

12. S adenosyl L methionine uroporphyrinogen III C methyltransferase (UPP3MT3)
   S-Adenosyl-L-methionine + Uroporphyrinogen III ⇌ S-Adenosyl-L-homocysteine + proton + Precorrin 1  (cytosol)
   Genes: ECMP02101711_RS05460
   MetaNetX MNXR5475

13. sirohydrochlorin dehydrogenase (NAD) (SHCHD2), EC 1.3.1.76, 2.1.1.107
   dihydrosirohydrochlorin + Nicotinamide adenine dinucleotide → proton + Nicotinamide adenine dinucleotide - reduced + sirohydrochlorin  (cytosol)
   Genes: 1116065.3.3843_1.peg or 1116065.3.3843_1.peg
   MetaNetX MNXR69898

14. sirohydrochlorin ferrochelatase (SHCHF), EC 2.1.1.107, 1.3.1.76, 4.99.1.4
   Fe2+ + sirohydrochlorin → 3 proton + Siroheme  (cytosol)
   Genes: ECMP02101711_RS05460
   MetaNetX MNXR69900

15. precorrin-5 C1-methyltransferase (CPC5MT), EC 2.1.1.-
   S-Adenosyl-L-methionine + cobalt-precorrin 5 + Water → Acetaldehyde + S-Adenosyl-L-homocysteine + cobalt-precorrin 6 + proton  (cytosol)
   MetaNetX MNXR68569

16. Oxygen Independent coproporphyrinogen-III oxidase (CPPPGO2), EC 1.3.99.22
   2 S-Adenosyl-L-methionine + Coproporphyrinogen III → 2 Carbon dioxide + 2 5-Deoxyadenosine + 2 L-methionine + Protoporphyrinogen IX  (cytosol)
   Genes: ECMP02101711_RS02905
   MetaNetX MNXR1273

17. protoporphyrinogen oxidase (anaerobic) (PPPGO3), EC 1.3.3.4
   3 Fumarate + Protoporphyrinogen IX → Protoporphyrin + 3 Succinate  (cytosol)
   Genes: ECMP02101711_RS02960
   MetaNetX MNXR69778

18. cob(II)yrinic acid a,c-diamide reductase (CYRDAR), EC 1.16.8.1
   2 Cob(II)yrinate a,c diamide + Nicotinamide adenine dinucleotide - reduced → 2 Cob(I)yrinate a,c diamide + proton + Nicotinamide adenine dinucleotide  (cytosol)
   MetaNetX MNXR71302

19. cob(I)yrinic acid a,c-diamide adenosyltransferase (CYRDAAT), EC 2.5.1.17
   ATP + Cob(I)yrinate a,c diamide + proton → Adenosyl cobyrinate diamide + triphosphate(5-)  (cytosol)
   Genes: 1116065.3.1383_29.peg
   MetaNetX MNXR82082

20. L threonine kinase (LTHRK), EC 2.7.1.177
   ATP + L-threonine → ADP + proton + L-Threonine O-3-phosphate  (cytosol)
   MetaNetX MNXR27465

21. alpha-ribazole 5-phosphate phosphatase (RZ5PP), EC 3.1.3.-
   N1-(5-Phospho-alpha-D-ribosyl)-5,6-dimethylbenzimidazole + Water → hydrogenphosphate + N1-(alpha-D-ribosyl)-5,6-dimethylbenzimidazole  (cytosol)
   Genes: ECMP02101711_RS19630
   MetaNetX MNXR4671

Genes: 1116065.3.2265_35.peg, WP_001300506.1, 1116065.3.1223.peg, ECMP02101711_RS12540, WP_001408196.1, ECMP02101711_RS21975, 1116065.3.2264_37.peg, ECMP02101711_RS16455, ECMP02101711_RS02905, 1116065.3.1383_29.peg, ECMP02101711_RS05460, ECMP02101711_RS02960, ECMP02101711_RS19630, 1116065.3.3843_1.peg